One subsystem of SRR9220600.asm1 (Gibbons-Lab/2021_microbiome_course_data), a genome-scale metabolic model of an organism or community that the file does not name: 3 reactions and 2 genes.
The model file names no subsystems; reactions are grouped by the subsystem or pathway that their identifiers have in BiGG, VMH, KEGG or MetaCyc, so a group may be only a fragment of its pathway.

1. GDOCBIK
   Adenosyl cobinamide + GTP ⇌ Adenosyl cobinamide phosphate + GDP + H+  (cytosol)
   Genes: k141_68_209

2. SAMU3
   S-Adenosyl-L-methionine + 7 H+ + Uroporphyrinogen III → S-Adenosyl-L-homocysteine + Precorrin-1  (cytosol)
   Genes: k141_24_155

3. ALMPC
   S-Adenosyl-L-methionine + Precorrin-1 → S-Adenosyl-L-homocysteine + Dihydrosirohydrochlorin + 8 H+  (cytosol)
   Genes: k141_24_155

Genes: k141_24_155, k141_68_209

Subsystem: Vitamin B12 and protoheme metabolism